One subsystem of Rhodosporidium toruloides-GEM_v1.3.0 (SysBioChalmers/MESBcourse), a genome-scale metabolic model of Rhodotorula toruloides NP11: 132 reactions and 54 genes.
The model file names no subsystems; reactions are grouped by the subsystem or pathway that their identifiers have in BiGG, VMH, KEGG or MetaCyc, so a group may be only a fragment of its pathway.

- 1.72391 prot_M7XQH4 + 3',5'-cyclic dAMP + H2O -> dAMP + H+ in the cytoplasm. 3',5'-cyclic-nucleotide phosphodiesterase (EC 3.1.4.53), encoded by RHTO_00737. MetaNetX MNXR136084. Included by getModelFromHomology
- 0.00681321 prot_M7WV94 + ATP + dAMP -> ADP + dADP in the cytoplasm. deoxyadenylate kinase, encoded by RHTO_04701. Rhea 23100; KEGG R01547; MetaNetX MNXR96117. Included by getModelFromHomology
- 0.00419407 prot_M7WX90 + dADP + GDP -> dATP + GMP in the cytoplasm. guanylate kinase (GMP:dATP) (reversible) (EC 2.7.4.8), encoded by RHTO_00759. MetaNetX MNXR100145. Included by getModelFromHomology
- 0.00419407 prot_M7WX90 + dATP + GMP -> dADP + GDP in the cytoplasm. guanylate kinase (GMP:dATP) (EC 2.7.4.8), encoded by RHTO_00759. MetaNetX MNXR100145. Included by getModelFromHomology
- 0.00219664 prot_M7XZ23 + ATP + dADP -> ADP + dATP in the cytoplasm. nucleoside diphosphate kinase (EC 2.7.4.6), encoded by RHTO_03292. Rhea 27674; KEGG R01137; MetaNetX MNXR101940. Included by getModelFromHomology
- 0.0076529 prot_M7WV94 + ADP + dADP -> ATP + dAMP in the cytoplasm. deoxyadenylate kinase (reversible), encoded by RHTO_04701. Rhea 23100; KEGG R01547; MetaNetX MNXR96117. Included by getModelFromHomology
- 0.00419407 prot_M7WX90 + ATP + GMP -> ADP + GDP in the cytoplasm. guanylate kinase (EC 2.7.4.8), encoded by RHTO_00759. Rhea 20780; KEGG R00332; MetaNetX MNXR100144. Included by getModelFromHomology
- 27.8766 prot_M7XRX5 + GMP + H2O -> guanosine + phosphate in the cytoplasm. 5'-nucleotidase (GMP), encoded by RHTO_07849. Rhea 27714; KEGG R01227; MetaNetX MNXR100381. Included by getModelFromHomology
- 0.0128777 prot_M7WK86 + guanosine + phosphate -> alpha-D-ribose 1-phosphate(2-) + guanine in the cytoplasm. guanosine phosphorylase (EC 2.4.2.1), encoded by RHTO_05997. Rhea 13233; KEGG R02147; MetaNetX MNXR103345. Included by getModelFromHomology
- 0.0461635 prot_M7WTV5 + alpha-D-ribose 1-phosphate(2-) -> ribose-5-phosphate in the cytoplasm. phosphopentomutase (EC 5.4.2.2, 5.4.2.7), encoded by RHTO_01766. KEGG R01057; MetaNetX MNXR103115;MNXR106810. Included by getModelFromHomology
- 0.0461635 prot_M7WTV5 + ribose-5-phosphate -> alpha-D-ribose 1-phosphate(2-) in the cytoplasm. phosphopentomutase (reversible) (EC 5.4.2.2, 5.4.2.7), encoded by RHTO_01766. KEGG R01057; MetaNetX MNXR103115;MNXR106810. Included by getModelFromHomology
- 0.042389 prot_M7WYL9 + alpha-D-ribose 1-phosphate(2-) -> ribose-5-phosphate in the cytoplasm. phosphopentomutase (EC 5.4.2.2, 5.4.2.7), encoded by RHTO_07820. KEGG R01057; MetaNetX MNXR103115;MNXR106810. Included by getModelFromHomology
- 0.042389 prot_M7WYL9 + ribose-5-phosphate -> alpha-D-ribose 1-phosphate(2-) in the cytoplasm. phosphopentomutase (reversible) (EC 5.4.2.2, 5.4.2.7), encoded by RHTO_07820. KEGG R01057; MetaNetX MNXR103115;MNXR106810. Included by getModelFromHomology
- 0.0713977 prot_M7WK86 + alpha-D-ribose 1-phosphate(2-) + guanine -> guanosine + phosphate in the cytoplasm. guanosine phosphorylase (reversible) (EC 2.4.2.1), encoded by RHTO_05997. Rhea 13233; KEGG R02147; MetaNetX MNXR103345. Included by getModelFromHomology
- 0.0888255 prot_M7WK86 + alpha-D-ribose 1-phosphate(2-) + hypoxanthine -> inosine + phosphate in the cytoplasm. inosine phosphorylase (reversible) (EC 2.4.2.1), encoded by RHTO_05997. Rhea 27646; KEGG R01863; MetaNetX MNXR103347. Included by getModelFromHomology
- 0.000402887 prot_M7WK86 + inosine + phosphate -> alpha-D-ribose 1-phosphate(2-) + hypoxanthine in the cytoplasm. inosine phosphorylase (EC 2.4.2.1), encoded by RHTO_05997. Rhea 27646; KEGG R01863; MetaNetX MNXR103347. Included by getModelFromHomology
- 0.306963 prot_M7WVP5 + hypoxanthine + PRPP -> diphosphate + IMP in the cytoplasm. hypoxanthine phosphoribosyltransferase (Hypoxanthine) (EC 2.4.2.8), encoded by RHTO_04846. Rhea 17973; KEGG R01132; MetaNetX MNXR100752. Included by getModelFromHomology
- 2.40545 prot_M7WSH3 + GTP + IMP + L-aspartate -> adenylo-succinate + GDP + 2 H+ + phosphate in the cytoplasm. adenylosuccinate synthase (EC 6.3.4.4), encoded by RHTO_02257. Rhea 15753; KEGG R01135; MetaNetX MNXR95495;MNXR140004. Included by getModelFromHomology
- 1.99915 prot_M7XZD3 + adenylo-succinate -> AMP + fumarate in the cytoplasm. adenylosuccinate lyase (EC 4.3.2.2), encoded by RHTO_00111. Rhea 16853; KEGG R01083; MetaNetX MNXR95493;MNXR140008. Included by getModelFromHomology
- 5.17021 prot_M7XZD3 + AMP + fumarate -> adenylo-succinate in the cytoplasm. adenylosuccinate lyase (reversible) (EC 4.3.2.2), encoded by RHTO_00111. Rhea 16853; KEGG R01083; MetaNetX MNXR95493;MNXR140008. Included by getModelFromHomology
- 2.98187 prot_M7WKZ4 + H2O + IMP + NAD -> H+ + NADH + xanthosine-5-phosphate in the cytoplasm. IMP dehydrogenase (EC 1.1.1.205), encoded by RHTO_05912. Rhea 11708; MetaNetX MNXR100830. Included by getModelFromHomology
- 5.6367 prot_M7XZ93 + ATP + H2O + L-glutamine + xanthosine-5-phosphate -> AMP + diphosphate + GMP + 2 H+ + L-glutamate in the cytoplasm. GMP synthase (EC 6.3.5.2), encoded by RHTO_00066. Rhea 11680; MetaNetX MNXR100384. Included by getModelFromHomology
- 2.17161 prot_M7X3F9 + H2O + IMP -> phosphoribosyl-formamido-carboxamide in the cytoplasm. inosine monophosphate cyclohydrolase (reversible) (EC 2.1.2.3, 3.5.4.10), encoded by RHTO_04819. Rhea 18445; KEGG R01127; MetaNetX MNXR100783. Included by getModelFromHomology
- 2.17161 prot_M7X3F9 + phosphoribosyl-formamido-carboxamide -> H2O + IMP in the cytoplasm. inosine monophosphate cyclohydrolase (EC 2.1.2.3, 3.5.4.10), encoded by RHTO_04819. Rhea 18445; KEGG R01127; MetaNetX MNXR100783. Included by getModelFromHomology
- 2.17161 prot_M7X3F9 + phosphoribosyl-formamido-carboxamide + THF -> 10-formyl-THF + AICAR in the cytoplasm. phosphoribosylaminoimidazolecarboxamide formyltransferase (reversible) (EC 2.1.2.3, 3.5.4.10), encoded by RHTO_04819. Rhea 22192; MetaNetX MNXR95639. Included by getModelFromHomology
- 0.247979 prot_M7WLN5 + 10-formyl-THF + 5-phospho-ribosyl-glycineamide -> 5'-phosphoribosyl-N-formylglycineamide + H+ + THF in the cytoplasm. glycinamide ribotide transformylase (EC 2.1.2.2), encoded by RHTO_01888. Rhea 15053; MetaNetX MNXR99623. Included by getModelFromHomology
- 8.07504 prot_M7XKV7 + 5'-phosphoribosyl-N-formylglycineamide + ATP + H2O + L-glutamine -> 5'-phosphoribosyl-N-formylglycineamidine + ADP + H+ + L-glutamate + phosphate in the cytoplasm. 5'-phosphoribosylformyl glycinamidine synthetase (EC 6.3.5.3), encoded by RHTO_02389. KEGG R04463; MetaNetX MNXR139278. Included by getModelFromHomology
- 3.35175 prot_M7WW40 + 5'-phosphoribosyl-N-formylglycineamidine + ATP -> 5'-phosphoribosyl-5-aminoimidazole + ADP + 2 H+ + phosphate in the cytoplasm. phopshoribosylaminoimidazole synthetase (EC 6.3.3.1, 6.3.4.13), encoded by RHTO_01050. KEGG R04208; MetaNetX MNXR139261. Included by getModelFromHomology
- 0.238543 prot_M7XB28 + 5'-phosphoribosyl-5-aminoimidazole + ATP + CO2 + H2O -> ADP + H+ + phosphate + phosphoribosyl-carboxy-aminoimidazole in the cytoplasm. phosphoribosylaminoimidazole-carboxylase (EC 4.1.1.21), encoded by RHTO_02297. MetaNetX MNXR95643;MNXR136160. Included by getModelFromHomology
- 0.127544 prot_M7XHL0 + ATP + L-aspartate + phosphoribosyl-carboxy-aminoimidazole -> 5'-phosphoribosyl-4-(N-succinocarboxamide)-5-aminoimidazole + ADP + H+ + phosphate in the cytoplasm. phosphoribosyl amino imidazolesuccinocarbozamide synthetase (EC 6.3.2.6), encoded by RHTO_04173. Rhea 22628; KEGG R04591; MetaNetX MNXR108987. Included by getModelFromHomology
- 1.99915 prot_M7XZD3 + 5'-phosphoribosyl-4-(N-succinocarboxamide)-5-aminoimidazole -> AICAR + fumarate in the cytoplasm. adenylosuccinate lyase (AICAR) (EC 4.3.2.2), encoded by RHTO_00111. Rhea 23920; KEGG R04559; MetaNetX MNXR108966. Included by getModelFromHomology
- 2.17161 prot_M7X3F9 + 10-formyl-THF + AICAR -> phosphoribosyl-formamido-carboxamide + THF in the cytoplasm. phosphoribosylaminoimidazolecarboxamide formyltransferase (EC 2.1.2.3, 3.5.4.10), encoded by RHTO_04819. Rhea 22192; MetaNetX MNXR95639. Included by getModelFromHomology
- 16.6734 prot_M7XKF0 + ATP + ribose-5-phosphate -> AMP + H+ + PRPP in the cytoplasm. phosphoribosylpyrophosphate synthetase (EC 2.7.6.1), encoded by RHTO_02591. KEGG R01049; MetaNetX MNXR103215;MNXR106802. Included by getModelFromHomology
- 0.590568 prot_M7WFK5 + adenine + PRPP -> AMP + diphosphate in the cytoplasm. adenine phosphoribosyltransferase (EC 2.4.2.7), encoded by RHTO_05149. Rhea 16609; KEGG R00190; MetaNetX MNXR95482. Included by getModelFromHomology
- 0.0916486 prot_M7WVP5 + guanine + PRPP -> diphosphate + GMP in the cytoplasm. guanine phosphoribosyltransferase (EC 2.4.2.8), encoded by RHTO_04846. Rhea 25424; KEGG R01229; MetaNetX MNXR100409. Included by getModelFromHomology
- 0.00817588 prot_M7X4E5 + H2O + L-glutamine + PRPP -> 5-phosphoribosylamine + diphosphate + L-glutamate in the cytoplasm. phosphoribosylpyrophosphate amidotransferase (EC 2.4.2.14), encoded by RHTO_02924. Rhea 14905; KEGG R01072; MetaNetX MNXR100287. Included by getModelFromHomology
- 3.35175 prot_M7WW40 + 5-phosphoribosylamine + ATP + L-glycine -> 5-phospho-ribosyl-glycineamide + ADP + H+ + phosphate in the cytoplasm. phosphoribosylglycinamidine synthetase (EC 6.3.3.1, 6.3.4.13), encoded by RHTO_01050. KEGG R04144; MetaNetX MNXR103139. Included by getModelFromHomology
- 0.238543 prot_M7XB28 + 5-phospho-ribosyl-glycineamide + ATP + formate -> 5'-phosphoribosyl-N-formylglycineamide + ADP + phosphate in the cytoplasm. glycinamide ribonucleotide transformylase (EC 2.1.2.-), encoded by RHTO_02297. Rhea 24829; KEGG R06974; MetaNetX MNXR100042. Included by getModelFromHomology
- 1.69225 prot_M7WVP5 + 9H-xanthine + PRPP -> diphosphate + xanthosine-5-phosphate in the cytoplasm. xanthine phosphoribosyltransferase (EC 2.4.2.-), encoded by RHTO_04846. Rhea 10800; MetaNetX MNXR105243. Included by getModelFromHomology
- 17.4057 prot_M7XHB5 + ATP + ribose-5-phosphate -> AMP + H+ + PRPP in the cytoplasm. phosphoribosylpyrophosphate synthetase (EC 2.7.6.1), encoded by RHTO_04328. KEGG R01049; MetaNetX MNXR103215;MNXR106802. Included by getModelFromHomology
- 0.0253587 prot_M7XPP0 + guanine + H+ + H2O -> 9H-xanthine + ammonium in the cytoplasm. guanine deaminase (EC 3.5.4.3), encoded by RHTO_00312. Rhea 14665; KEGG R01676; MetaNetX MNXR100464. Included by getModelFromHomology
- 0.011557 prot_M7X5J0 + 9H-xanthine + H2O + NAD -> urate + H+ + NADH in the cytoplasm. xanthine dehydrogenase (EC 1.17.1.4), encoded by RHTO_00034. PMID 1111, 1365, 2958, 2005, 04686. Rhea 16669; KEGG R02103; MetaNetX MNXR105225. Included by getModelFromHomology
- urate + 0.5248 prot_M7WIR6 + H2O + oxygen -> 5-hydroxyisourate + hydrogen peroxide in the cytoplasm. urate oxidase (EC 1.7.3.3), encoded by RHTO_03331. PMID 1111, 1365, 2958, 2005, 04686. Rhea 21368; KEGG R02106; MetaNetX MNXR105144. Included by getModelFromHomology
- 1.42874 prot_M7XQH4 + 3',5'-cyclic IMP + H2O -> H+ + IMP in the cytoplasm. 3',5'-cyclic-nucleotide phosphodiesterase (EC 3.1.4.53), encoded by RHTO_00737. MetaNetX MNXR136083. Included by getModelFromHomology
- 0.904725 prot_M7XQH4 + 3',5'-cyclic CMP + H2O -> CMP + H+ in the cytoplasm. 3',5'-cyclic-nucleotide phosphodiesterase (EC 3.1.4.53), encoded by RHTO_00737. MetaNetX MNXR136082. Included by getModelFromHomology
- 0.0547694 prot_M7WLY9 + adenine + H+ + H2O -> ammonium + hypoxanthine in the cytoplasm. adenine deaminase (EC 3.5.4.2), encoded by RHTO_05597. Rhea 23688; KEGG R01244; MetaNetX MNXR95443. Included by getModelFromHomology
- 0.0547694 prot_M7WLY9 + adenosine + H+ + H2O -> ammonium + inosine in the cytoplasm. adenosine deaminase (EC 3.5.4.2), encoded by RHTO_05597. Rhea 24408; KEGG R01560; MetaNetX MNXR95432. Included by getModelFromHomology
- 0.402691 prot_M7XEG0 + adenosine + ATP -> ADP + AMP + H+ in the cytoplasm. adenosine kinase (EC 2.7.1.20), encoded by RHTO_05920. Rhea 20824; KEGG R00185; MetaNetX MNXR95456. Included by getModelFromHomology
- 0.00194293 prot_M7WWP7 + AMP + H+ + H2O -> ammonium + IMP in the cytoplasm. adenosine monophosphate deaminase (EC 3.5.4.6), encoded by RHTO_00810. Rhea 14777; KEGG R00181; MetaNetX MNXR95824. Included by getModelFromHomology
- 0.0130925 prot_M7X1X8 + ATP -> 3',5'-cyclic AMP + diphosphate in the cytoplasm. adenylate cyclase (EC 4.6.1.1), encoded by RHTO_06310. Rhea 15389; KEGG R00089; MetaNetX MNXR95444. Included by getModelFromHomology
- 1.15816 prot_M7XQH4 + 3',5'-cyclic AMP + H2O -> AMP + H+ in the cytoplasm. 3',5'-cyclic-nucleotide phosphodiesterase (EC 3.1.4.17, 3.1.4.53), encoded by RHTO_00737. Rhea 25277; KEGG R00191; MetaNetX MNXR95886. Included by getModelFromHomology
- 0.0296427 prot_M7WLF7 + 3',5'-cyclic AMP + H2O -> AMP + H+ in the cytoplasm. 3',5'-cyclic-nucleotide phosphodiesterase (EC 3.1.4.17, 3.1.4.53), encoded by RHTO_01788. Rhea 25277; KEGG R00191; MetaNetX MNXR95886. Included by getModelFromHomology
- 0.00999747 prot_M7XN95 + AMP + ATP -> 2 ADP in the cytoplasm. adenylate kinase (EC 2.7.4.3), encoded by RHTO_03117. Rhea 12973; KEGG R00127; MetaNetX MNXR95450. Included by getModelFromHomology
- 0.00681321 prot_M7WV94 + AMP + ATP -> 2 ADP in the cytoplasm. adenylate kinase (EC 2.7.4.3), encoded by RHTO_04701. Rhea 12973; KEGG R00127; MetaNetX MNXR95450. Included by getModelFromHomology
- 0.0093977 prot_M7XXM8 [cytoplasm] + AMP [mitochondrion] + ATP [mitochondrion] -> 2 ADP [mitochondrion]. adenylate kinase (EC 2.7.4.10), encoded by RHTO_02749. Rhea 12973; KEGG R00127; MetaNetX MNXR95450. Included by getModelFromHomology
- 0.00981275 prot_M7XXM8 [cytoplasm] + AMP [mitochondrion] + GTP [mitochondrion] -> ADP [mitochondrion] + GDP [mitochondrion]. adenylate kinase (GTP) (EC 2.7.4.10), encoded by RHTO_02749. Rhea 29863; MetaNetX MNXR95452. Included by getModelFromHomology
- 0.0105559 prot_M7XXM8 [cytoplasm] + ADP [mitochondrion] + GDP [mitochondrion] -> AMP [mitochondrion] + GTP [mitochondrion]. adenylate kinase (GTP) (reversible) (EC 2.7.4.10), encoded by RHTO_02749. Rhea 29863; MetaNetX MNXR95452. Included by getModelFromHomology
- 1.4697 prot_M7XTH3 + 2 ADP + 2 H+ -> H2O + P(1),P(4)-bis(5'-adenosyl) tetraphosphate in the cytoplasm. Ap4A hydrolase (reversible) (EC 3.6.1.29), encoded by RHTO_07257. Rhea 24252; KEGG R00125; MetaNetX MNXR95856. Included by getModelFromHomology
- 1.4697 prot_M7XTH3 + H2O + P(1),P(4)-bis(5'-adenosyl) tetraphosphate -> 2 ADP + 2 H+ in the cytoplasm. Ap4A hydrolase (EC 3.6.1.29), encoded by RHTO_07257. Rhea 24252; KEGG R00125; MetaNetX MNXR95856. Included by getModelFromHomology
- 0.110359 prot_M7XA42 + ADP + ATP + H+ -> P(1),P(4)-bis(5'-adenosyl) tetraphosphate + phosphate in the cytoplasm. ATP adenylyltransferase (EC 2.7.7.5, 2.7.7.53), encoded by RHTO_02552. Rhea 16577; KEGG R00126; MetaNetX MNXR95435. Included by getModelFromHomology
- 0.0320856 prot_M7WZ93 [cytoplasm] + ATP [cytoplasm] + H2O [cytoplasm] -> ADP [cytoplasm] + H+ [extracellular] + phosphate [cytoplasm]. ATPase, cytosolic (EC 3.6.1.5, 3.6.3.6), encoded by RHTO_00390. Rhea 13065;24440; KEGG R00086; MetaNetX MNXR96131;MNXR102870;MNXR126199. Included by getModelFromHomology
- 0.0547694 prot_M7WLY9 + 2'-deoxyadenosine + H+ + H2O -> 2'-deoxyinosine + ammonium in the cytoplasm. deoxyadenosine deaminase (EC 3.5.4.2), encoded by RHTO_05597. Rhea 28190; KEGG R02556; MetaNetX MNXR97076. Included by getModelFromHomology
- 0.356968 prot_M7WZ93 + ADP + H2O -> AMP + H+ + phosphate in the cytoplasm. nucleoside diphosphatase (EC 3.6.1.5), encoded by RHTO_00390. KEGG R00122; MetaNetX MNXR96129. Included by getModelFromHomology
- 0.266091 prot_M7WZ93 + GDP + H2O -> GMP + H+ + phosphate in the cytoplasm. nucleoside diphosphatase (EC 3.6.1.5), encoded by RHTO_00390. Rhea 22156; KEGG R00328; MetaNetX MNXR101928. Included by getModelFromHomology
- 0.341083 prot_M7WZ93 + H2O + UDP -> H+ + phosphate + UMP in the cytoplasm. nucleoside diphosphatase (EC 3.6.1.5), encoded by RHTO_00390. KEGG R00155; MetaNetX MNXR101931. Included by getModelFromHomology
- 0.00219664 prot_M7XZ23 + ATP + dTDP -> ADP + dTTP in the cytoplasm. nucleoside diphosphate kinase (EC 2.7.4.6), encoded by RHTO_03292. Rhea 27682; KEGG R02093; MetaNetX MNXR101937. Included by getModelFromHomology
- 0.00219664 prot_M7XZ23 + ATP + GDP -> ADP + GTP in the cytoplasm. nucleoside diphosphate kinase (EC 2.7.4.6), encoded by RHTO_03292. Rhea 27686; KEGG R00330; MetaNetX MNXR96119. Included by getModelFromHomology
- 0.341083 prot_M7WZ93 + GTP + H2O -> GDP + H+ + phosphate in the cytoplasm. nucleoside triphosphatase (EC 3.6.1.5), encoded by RHTO_00390. Rhea 19669; KEGG R00335; MetaNetX MNXR102043. Included by getModelFromHomology
- 0.459466 prot_M7WVW4 + GTP + H2O -> GDP + H+ + phosphate in the cytoplasm. nucleoside triphosphatase (EC 3.6.1.5), encoded by RHTO_00975. Rhea 19669; KEGG R00335; MetaNetX MNXR102043. Included by getModelFromHomology
- 0.359398 prot_M7XCL8 + GTP + H2O -> GDP + H+ + phosphate in the cytoplasm. nucleoside triphosphatase (EC 3.6.1.5), encoded by RHTO_01584. Rhea 19669; KEGG R00335; MetaNetX MNXR102043. Included by getModelFromHomology
- 0.265496 prot_M7WX06 + GTP + H2O -> GDP + H+ + phosphate in the cytoplasm. nucleoside triphosphatase (EC 3.6.1.5), encoded by RHTO_02880. Rhea 19669; KEGG R00335; MetaNetX MNXR102043. Included by getModelFromHomology
- 0.320248 prot_M7WLR9 + GTP + H2O -> GDP + H+ + phosphate in the cytoplasm. nucleoside triphosphatase (EC 3.6.1.5), encoded by RHTO_05705. Rhea 19669; KEGG R00335; MetaNetX MNXR102043. Included by getModelFromHomology
- 0.00444582 prot_M7WQ02 [cytoplasm] + GDP [Golgi] + H2O [Golgi] -> GMP [Golgi] + H+ [Golgi] + phosphate [Golgi]. nucleoside-diphosphatase (GDP), Golgi (EC 3.6.1.42), encoded by RHTO_03994. Rhea 22156; KEGG R00328; MetaNetX MNXR101928. Included by getModelFromHomology
- 0.00219664 prot_M7XZ23 + ATP + UDP -> ADP + UTP in the cytoplasm. nucleoside-diphosphate kinase (ATP:UDP) (EC 2.7.4.6), encoded by RHTO_03292. Rhea 25098; KEGG R00156; MetaNetX MNXR101935. Included by getModelFromHomology
- 0.266863 prot_M7WZ93 + H2O + UTP -> H+ + phosphate + UDP in the cytoplasm. nucleoside triphosphatase (EC 3.6.1.5), encoded by RHTO_00390. KEGG R00159; MetaNetX MNXR101933. Included by getModelFromHomology
- 0.0949873 prot_M7WDP6 + 0.0993031 prot_M7WK86 + 0.121009 prot_M7X3C1 + nicotinamide ribose + phosphate -> alpha-D-ribose 1-phosphate(2-) + H+ + nicotinamide in the cytoplasm. purine-nucleoside phosphorylase (EC 2.4.2.1, 2.4.2.28, 3.2.2.3), encoded by RHTO_04784 and RHTO_05934 and RHTO_05997. KEGG R02294; MetaNetX MNXR103048. Identified from homology to Yarrowia lipolytica
- 0.00489466 prot_M7WUI5 + ADP + H+ + phosphoenolpyruvate -> ATP + pyruvate in the cytoplasm. pyruvate kinase (EC 2.7.1.40), encoded by RHTO_01610. Rhea 18157; KEGG R00200; MetaNetX MNXR103371. Included by getModelFromHomology
- 0.99761 prot_M7WW56 + ADP + TRX1 -> dADP + H2O + TRX1 disulphide in the cytoplasm. ribonucleotide reductase (EC 1.17.4.1), encoded by RHTO_01070. KEGG R02017; MetaNetX MNXR104060. Included by getModelFromHomology
- 1.19731 prot_M7WNE2 + ADP + TRX1 -> dADP + H2O + TRX1 disulphide in the cytoplasm. ribonucleotide reductase (EC 1.17.4.1), encoded by RHTO_04356. KEGG R02017; MetaNetX MNXR104060. Included by getModelFromHomology
- 2.12313 prot_M7WDC1 + ADP + TRX1 -> dADP + H2O + TRX1 disulphide in the cytoplasm. ribonucleotide reductase (EC 1.17.4.1), encoded by RHTO_06445. KEGG R02017; MetaNetX MNXR104060. Included by getModelFromHomology
- 0.99761 prot_M7WW56 [cytoplasm] + ADP [nucleus] + TRX1 [nucleus] -> dADP [nucleus] + H2O [nucleus] + TRX1 disulphide [nucleus]. ribonucleotide reductase (EC 1.17.4.1), encoded by RHTO_01070. KEGG R02017; MetaNetX MNXR104060. Included by getModelFromHomology
- 1.19731 prot_M7WNE2 [cytoplasm] + ADP [nucleus] + TRX1 [nucleus] -> dADP [nucleus] + H2O [nucleus] + TRX1 disulphide [nucleus]. ribonucleotide reductase (EC 1.17.4.1), encoded by RHTO_04356. KEGG R02017; MetaNetX MNXR104060. Included by getModelFromHomology
- 2.12313 prot_M7WDC1 [cytoplasm] + ADP [nucleus] + TRX1 [nucleus] -> dADP [nucleus] + H2O [nucleus] + TRX1 disulphide [nucleus]. ribonucleotide reductase (EC 1.17.4.1), encoded by RHTO_06445. KEGG R02017; MetaNetX MNXR104060. Included by getModelFromHomology
- 0.99761 prot_M7WW56 [cytoplasm] + CDP [nucleus] + TRX1 [nucleus] -> dCDP [nucleus] + H2O [nucleus] + TRX1 disulphide [nucleus]. ribonucleotide reductase (EC 1.17.4.1), encoded by RHTO_01070. KEGG R02024; MetaNetX MNXR104064. Included by getModelFromHomology
- 1.19731 prot_M7WNE2 [cytoplasm] + CDP [nucleus] + TRX1 [nucleus] -> dCDP [nucleus] + H2O [nucleus] + TRX1 disulphide [nucleus]. ribonucleotide reductase (EC 1.17.4.1), encoded by RHTO_04356. KEGG R02024; MetaNetX MNXR104064. Included by getModelFromHomology
- 2.12313 prot_M7WDC1 [cytoplasm] + CDP [nucleus] + TRX1 [nucleus] -> dCDP [nucleus] + H2O [nucleus] + TRX1 disulphide [nucleus]. ribonucleotide reductase (EC 1.17.4.1), encoded by RHTO_06445. KEGG R02024; MetaNetX MNXR104064. Included by getModelFromHomology
- 0.99761 prot_M7WW56 + GDP + TRX1 -> dGDP + H2O + TRX1 disulphide in the cytoplasm. ribonucleotide reductase (EC 1.17.4.1), encoded by RHTO_01070. KEGG R02019; MetaNetX MNXR104062. Included by getModelFromHomology
- 0.00419407 prot_M7WX90 + ADP + dGDP -> ATP + dGMP in the cytoplasm. deoxyguanylate kinase (dGMP:ATP) (reversible) (EC 2.7.4.8), encoded by RHTO_00759. Rhea 12697; KEGG R02090; MetaNetX MNXR97320. Included by getModelFromHomology
- 0.0123355 prot_M7WX90 + ATP + dGMP -> ADP + dGDP in the cytoplasm. deoxyguanylate kinase (dGMP:ATP) (EC 2.7.4.8), encoded by RHTO_00759. Rhea 12697; KEGG R02090; MetaNetX MNXR97320. Included by getModelFromHomology
- 0.00219664 prot_M7XZ23 + ATP + dGDP -> ADP + dGTP in the cytoplasm. nucleoside diphosphate kinase (EC 2.7.4.6), encoded by RHTO_03292. Rhea 27690; KEGG R01857; MetaNetX MNXR96118. Included by getModelFromHomology
- 6.33652e-06 prot_M7XTB2 + dGTP + H2O -> dGMP + diphosphate + H+ in the cytoplasm. 2'-Deoxyguanosine 5'-triphosphate diphosphohydrolase (EC 3.6.1.19, 3.6.1.9), encoded by RHTO_07202. Rhea 28362; KEGG R01855; MetaNetX MNXR102049. Included by getModelFromHomology
- 1.19731 prot_M7WNE2 + GDP + TRX1 -> dGDP + H2O + TRX1 disulphide in the cytoplasm. ribonucleotide reductase (EC 1.17.4.1), encoded by RHTO_04356. KEGG R02019; MetaNetX MNXR104062. Included by getModelFromHomology
- 2.12313 prot_M7WDC1 + GDP + TRX1 -> dGDP + H2O + TRX1 disulphide in the cytoplasm. ribonucleotide reductase (EC 1.17.4.1), encoded by RHTO_06445. KEGG R02019; MetaNetX MNXR104062. Included by getModelFromHomology
- 0.99761 prot_M7WW56 [cytoplasm] + GDP [nucleus] + TRX1 [nucleus] -> dGDP [nucleus] + H2O [nucleus] + TRX1 disulphide [nucleus]. ribonucleotide reductase (EC 1.17.4.1), encoded by RHTO_01070. KEGG R02019; MetaNetX MNXR104062. Included by getModelFromHomology
- 1.19731 prot_M7WNE2 [cytoplasm] + GDP [nucleus] + TRX1 [nucleus] -> dGDP [nucleus] + H2O [nucleus] + TRX1 disulphide [nucleus]. ribonucleotide reductase (EC 1.17.4.1), encoded by RHTO_04356. KEGG R02019; MetaNetX MNXR104062. Included by getModelFromHomology
- 2.12313 prot_M7WDC1 [cytoplasm] + GDP [nucleus] + TRX1 [nucleus] -> dGDP [nucleus] + H2O [nucleus] + TRX1 disulphide [nucleus]. ribonucleotide reductase (EC 1.17.4.1), encoded by RHTO_06445. KEGG R02019; MetaNetX MNXR104062. Included by getModelFromHomology
- 0.493681 prot_M7WG58 + ATP + H+ + sulphate -> 5'-adenylyl sulfate + diphosphate in the cytoplasm. sulfate adenylyltransferase (EC 2.7.7.4), encoded by RHTO_04408. Rhea 18133; KEGG R00529; MetaNetX MNXR104240. Included by getModelFromHomology
- 5'-adenylyl sulfate + ATP -> 3'-phospho-5'-adenylyl sulfate + ADP + H+ in the cytoplasm. adenylyl-sulfate kinase (EC 2.7.1.25), encoded by RHTO0S_04e07514g. Rhea 24152; KEGG R00509; MetaNetX MNXR95159. Included by getModelFromHomology
- 1.45436 prot_M7XM07 + 5'-adenylyl sulfate + ATP -> 3'-phospho-5'-adenylyl sulfate + ADP + H+ in the cytoplasm. adenylyl-sulfate kinase (EC 2.7.1.25), encoded by RHTO_02079. Rhea 24152; KEGG R00509; MetaNetX MNXR95159. Included by getModelFromHomology
- 0.110359 prot_M7XA42 + ADP + H+ + sulphate -> 5'-adenylyl sulfate + phosphate in the cytoplasm. sulfate adenylyltransferase (ADP) (EC 2.7.7.5, 2.7.7.53), encoded by RHTO_02552. Rhea 16529; KEGG R00530; MetaNetX MNXR104444. Identified from homology, manual curation
- ATP + H2O -> ADP + H+ + phosphate in the cytoplasm. non-growth associated maintenance pseudoreaction, no gene assigned. Rhea 13065;24440; KEGG R00086; MetaNetX MNXR96131;MNXR102870;MNXR126199. Modeling reaction
- 6.33652e-06 prot_M7XTB2 + GTP + H2O -> diphosphate + GMP + H+ in the cytoplasm. GTP diphosphohydrolase (diphosphate-forming); (EC 3.6.1.19), encoded by RHTO_07202. Rhea 29391; KEGG R00426; MetaNetX MNXR102052. Included by getModelFromHomology
- 0.0130925 prot_M7X1X8 + GTP + H2O -> 3',5'-cyclic GMP + diphosphate + H+ in the cytoplasm. GTP diphosphate-lyase (cyclizing; 3',5'-cyclic-GMP-forming) (EC 4.6.1.1), encoded by RHTO_06310. Rhea 13665;24898; KEGG R00434;R08057; MetaNetX MNXR100463;MNXR111638;MNXR125057;MNXR132691. Included by getModelFromHomology
- 1.47832 prot_M7XQH4 + 3',5'-cyclic GMP + H2O -> GMP + H+ in the cytoplasm. 3',5'-cyclic-nucleotide phosphodiesterase (EC 3.1.4.53), encoded by RHTO_00737. Rhea 16957; KEGG R01234; MetaNetX MNXR100078. Included by getModelFromHomology
- 0.02381 prot_M7WXL3 + allantoate + H2O -> urea + ureidoglycolic acid in the cytoplasm. allantoate amidinohydrolase (EC 3.5.3.4), encoded by RHTO_08154. MetaNetX MNXR141934. Included by getModelFromHomology
- 0.02381 prot_M7WXL3 + urea + ureidoglycolic acid -> allantoate + H2O in the cytoplasm. allantoate amidinohydrolase (reversible) (EC 3.5.3.4), encoded by RHTO_08154. MetaNetX MNXR141934. Included by getModelFromHomology
- 0.0334233 prot_M7WWZ0 + allantoate + H+ -> allantoin + H2O in the cytoplasm. allantoinase, reaction (reversible) (EC 3.5.2.5), encoded by RHTO_00639. Rhea 30819; MetaNetX MNXR95769. Included by getModelFromHomology
- 0.0334233 prot_M7WWZ0 + allantoin + H2O -> allantoate + H+ in the cytoplasm. allantoinase, reaction (EC 3.5.2.5), encoded by RHTO_00639. Rhea 30819; MetaNetX MNXR95769. Included by getModelFromHomology
- 992.083 prot_M7WXL3 + 2 H+ + H2O + ureidoglycolic acid -> 2 ammonium + CO2 + glyoxylate in the cytoplasm. ureidoglycolate hydrolase (EC 4.3.2.3), encoded by RHTO_08154. MetaNetX MNXR141836. Included by getModelFromHomology
- 0.00913998 prot_M7WZ93 + CDP + H2O -> CMP + H+ + phosphate in the cytoplasm. nucleoside diphosphatase (EC 3.6.1.5), encoded by RHTO_00390. KEGG R00514; MetaNetX MNXR96559. Included by getModelFromHomology
- 0.345352 prot_M7WZ93 + H2O + IDP -> H+ + IMP + phosphate in the cytoplasm. nucleoside diphosphatase (EC 3.6.1.5), encoded by RHTO_00390. Rhea 35207; KEGG R00961; MetaNetX MNXR100807. Included by getModelFromHomology
- 0.00219664 prot_M7XZ23 + ATP + CDP -> ADP + CTP in the cytoplasm. nucleoside diphosphate kinase (EC 2.7.4.6), encoded by RHTO_03292. Rhea 25237; KEGG R00570; MetaNetX MNXR101936. Included by getModelFromHomology
- 0.00913998 prot_M7WZ93 + CTP + H2O -> CDP + H+ + phosphate in the cytoplasm. nucleoside triphosphatase (EC 3.6.1.5), encoded by RHTO_00390. Rhea 29387; KEGG R00569; MetaNetX MNXR102045. Included by getModelFromHomology
- 0.99761 prot_M7WW56 + CDP + TRX1 -> dCDP + H2O + TRX1 disulphide in the cytoplasm. ribonucleotide reductase (EC 1.17.4.1), encoded by RHTO_01070. KEGG R02024; MetaNetX MNXR104064. Included by getModelFromHomology
- 0.00219664 prot_M7XZ23 + ATP + dCDP -> ADP + dCTP in the cytoplasm. nucleoside diphosphate kinase (EC 2.7.4.6), encoded by RHTO_03292. Rhea 27678; KEGG R02326; MetaNetX MNXR101939. Included by getModelFromHomology
- 1.19731 prot_M7WNE2 + CDP + TRX1 -> dCDP + H2O + TRX1 disulphide in the cytoplasm. ribonucleotide reductase (EC 1.17.4.1), encoded by RHTO_04356. KEGG R02024; MetaNetX MNXR104064. Included by getModelFromHomology
- 2.12313 prot_M7WDC1 + CDP + TRX1 -> dCDP + H2O + TRX1 disulphide in the cytoplasm. ribonucleotide reductase (EC 1.17.4.1), encoded by RHTO_06445. KEGG R02024; MetaNetX MNXR104064. Included by getModelFromHomology
- 0.00219664 prot_M7XZ23 + ATP + IDP -> ADP + ITP in the cytoplasm. nucleoside diphosphate kinase (EC 2.7.4.6), encoded by RHTO_03292. Rhea 30347; KEGG R00722; MetaNetX MNXR101941. Included by getModelFromHomology
- 0.262048 prot_M7WZ93 + H2O + ITP -> H+ + IDP + phosphate in the cytoplasm. nucleoside triphosphatase (EC 3.6.1.5), encoded by RHTO_00390. Rhea 28330; KEGG R00719; MetaNetX MNXR100892. Included by getModelFromHomology
- 6.33652e-06 prot_M7XTB2 + H2O + ITP -> diphosphate + H+ + IMP in the cytoplasm. Inosine 5'-triphosphate pyrophosphohydrolase (EC 3.6.1.19), encoded by RHTO_07202. Rhea 29399; KEGG R00720; MetaNetX MNXR102056. Included by getModelFromHomology
- 0.00219664 prot_M7XZ23 + ATP + dIDP -> ADP + dITP in the cytoplasm. nucleoside diphosphate kinase (EC 2.7.4.6), encoded by RHTO_03292. Rhea 30939; KEGG R03530; MetaNetX MNXR101934. Included by getModelFromHomology
- 0.00219664 prot_M7XZ23 + ADP + dITP -> ATP + dIDP in the cytoplasm. nucleoside diphosphate kinase (reversible) (EC 2.7.4.6), encoded by RHTO_03292. Rhea 30939; KEGG R03530; MetaNetX MNXR101934. Included by getModelFromHomology
- 6.33652e-06 prot_M7XTB2 + dITP + H2O -> 2'-deoxyinosine-5-phosphate + diphosphate + H+ in the cytoplasm. 2'-Deoxyinosine-5'-triphosphate pyrophosphohydrolase (EC 3.6.1.19), encoded by RHTO_07202. Rhea 28342; KEGG R03531; MetaNetX MNXR102050. Included by getModelFromHomology
- 0.00219664 prot_M7XZ23 + ATP + dUDP -> ADP + dUTP in the cytoplasm. nucleoside diphosphate kinase (EC 2.7.4.6), encoded by RHTO_03292. Rhea 28582; KEGG R02331; MetaNetX MNXR101938. Included by getModelFromHomology
- 0.00219664 prot_M7XZ23 + ADP + dUTP -> ATP + dUDP in the cytoplasm. nucleoside diphosphate kinase (reversible) (EC 2.7.4.6), encoded by RHTO_03292. Rhea 28582; KEGG R02331; MetaNetX MNXR101938. Included by getModelFromHomology
- 0.042389 prot_M7WYL9 + D-glucose 6-phosphate -> D-glucose 1-phosphate in the cytoplasm. phosphoglucomutase (EC 5.4.2.2), encoded by RHTO_07820. KEGG R08639; MetaNetX MNXR102548;MNXR140129. Included by getModelFromHomology
- 0.042389 prot_M7WYL9 + D-glucose 1-phosphate -> D-glucose 6-phosphate in the cytoplasm. phosphoglucomutase (reversible) (EC 5.4.2.2), encoded by RHTO_07820. KEGG R08639; MetaNetX MNXR102548;MNXR140129. Included by getModelFromHomology
- 0.0128777 prot_M7WK86 [cytoplasm] + guanosine [mitochondrion] + phosphate [mitochondrion] -> alpha-D-ribose 1-phosphate(2-) [mitochondrion] + guanine [mitochondrion]. guanosine phosphorylase (EC 2.4.2.1), encoded by RHTO_05997. Rhea 13233; KEGG R02147; MetaNetX MNXR103345. Included by getModelFromHomology
- 0.0713977 prot_M7WK86 [cytoplasm] + alpha-D-ribose 1-phosphate(2-) [mitochondrion] + guanine [mitochondrion] -> guanosine [mitochondrion] + phosphate [mitochondrion]. guanosine phosphorylase (reversible) (EC 2.4.2.1), encoded by RHTO_05997. Rhea 13233; KEGG R02147; MetaNetX MNXR103345. Included by getModelFromHomology
- 0.226159 prot_M7XA01 + H2O + ADP-ribose -> AMP + 2 H+ + D-ribofuranose 5-phosphate in the cytoplasm. ADP-ribose pyrophosphatase (EC 3.6.1.13) (ADP-ribose diphosphatase) (ADP-ribose phosphohydrolase) (Adenosine diphosphoribose pyrophosphatase) (ADPR-PPase), encoded by RHTO_02512. KEGG R01054; MetaNetX MNXR106807. Included by getModelFromHomology
- 0.0632233 prot_M7XA01 + AMP + 2 H+ + D-ribofuranose 5-phosphate -> H2O + ADP-ribose in the cytoplasm. ADP-ribose pyrophosphatase (EC 3.6.1.13) (ADP-ribose diphosphatase) (ADP-ribose phosphohydrolase) (Adenosine diphosphoribose pyrophosphatase) (ADPR-PPase) (reversible), encoded by RHTO_02512. KEGG R01054; MetaNetX MNXR106807. Included by getModelFromHomology
- 0.226159 prot_M7XA01 + H2O + ADP-ribose -> AMP + 2 H+ + ribose-5-phosphate in the cytoplasm. ADP-ribose ribophosphohydrolase (EC 3.6.1.13), encoded by RHTO_02512. KEGG R01054; MetaNetX MNXR95480;MNXR106807. Included by getModelFromHomology

Subsystem: Purine metabolism